One subsystem of SRR9206099.asm1 (Gibbons-Lab/2021_microbiome_course_data), a genome-scale metabolic model of an organism or community that the file does not name: 8 reactions and 4 genes.
The model file names no subsystems; reactions are grouped by the subsystem or pathway that their identifiers have in BiGG, VMH, KEGG or MetaCyc, so a group may be only a fragment of its pathway.

1. HMEDS
   2-C-methyl-D-erythritol 2,4-cyclodiphosphate + 2 Reduced ferredoxin → 2 Oxidized ferredoxin + H2O + Hmbpp c  (cytosol)
   Genes: k141_79_78

2. HMEDR
   2 H+ + Hmbpp c + NADH → H2O + Isopentenyl diphosphate + NAD+  (cytosol)
   Genes: k141_149_43

3. DCPDPS
   Farnesyl diphosphate + 7 Isopentenyl diphosphate → (E,E,E,E,E,E,E,Z,Z) Decaprenyl diphosphate + 7 Diphosphate  (cytosol)

4. UDPDPS2
   (E,E,E,E,E,E,E,Z,Z) Decaprenyl diphosphate + Isopentenyl diphosphate + H+ → Diphosphate + Undecaprenyl diphosphate  (cytosol)
   Genes: k141_24_12

5. Decaprenyl synthase, EC 2.5.1.91
   Farnesyl diphosphate + 7 Isopentenyl diphosphate → All trans Decaprenyl diphosphate + 7 Diphosphate  (cytosol)
   Genes: k141_24_12 or k141_70_11

6. Undecaprenyl-diphosphate synthase
   All trans Decaprenyl diphosphate + Isopentenyl diphosphate + H+ → Diphosphate + Undecaprenyl diphosphate  (cytosol)
   Genes: k141_24_12

7. IPDPUDCT
   Geranylgeranyl diphosphate + 7 Isopentenyl diphosphate + H+ → 7 Diphosphate + Undecaprenyl diphosphate  (cytosol)
   Genes: k141_24_12

8. 2C-methyl-D-erythritol 2,4 cyclodiphosphate dehydratase
   2-C-methyl-D-erythritol 2,4-cyclodiphosphate + H+ → 1-hydroxy-2-methyl-2-(E)-butenyl 4-diphosphate + H2O  (cytosol)
   Genes: k141_79_78

Genes: k141_24_12, k141_70_11, k141_149_43, k141_79_78

Subsystem: Polyprenyl Metabolism